One subsystem of Path2Models BMID000000140389, a genome-scale metabolic model of Brucella suis VBI22: 1 reaction and 1 gene.
The model assigns no subsystems; reactions are grouped by the KEGG pathway of their KEGG reaction, so a group may be only a fragment of its pathway. Arrows are two-way because the pipeline did not curate directions.

1. R05055, EC 2.3.2.-, 2.3.2.2, 3.4.13.19, 3.4.14.6
   H2O + leukotriene D4 <=> leukotriene E4(1-) + glycine  (intracellular)
   Genes: MetaCyc_GJTI_2881_MONOMER

Subsystem: Arachidonic acid metabolism